Purine and Pyrimidine Biosynthesis in an organism or community that the file does not name
Subsystem of bin_9_metaspades (gzampieri/coco_paper), a genome-scale metabolic model of an organism or community that the file does not name. It holds 7 reactions and 5 genes.
The model file names no subsystems; reactions are grouped by the subsystem or pathway that their identifiers have in BiGG, VMH, KEGG or MetaCyc, so a group may be only a fragment of its pathway.

reaction | equation | compartment | EC | gene rule | PMID
ADSS: Adenylosuccinate synthase | L-Aspartate + GTP + IMP -> N6-(1,2-Dicarboxyethyl)-AMP + GDP + 2 H+ + Phosphate | cytosol | 6.3.4.4 | bin_9_metaspades__42_15 | -
ADSL1r: Adenylsuccinate lyase | N6-(1,2-Dicarboxyethyl)-AMP <-> AMP + Fumarate | cytosol | 4.3.2.2 | - | -
CTPS2: CTP synthase (glutamine) | ATP + L-Glutamine + H2O + UTP -> ADP + CTP + L-Glutamate + 2 H+ + Phosphate | cytosol | 6.3.4.2 | bin_9_metaspades__63_3 | -
IMPD: IMP dehydrogenase | H2O + IMP + NAD+ -> H+ + NADH + Xanthosine 5'-phosphate | cytosol | 1.1.1.205 | bin_9_metaspades__54_12 | -
GMPS: GMP synthase | ATP + Ammonium + Xanthosine 5'-phosphate -> AMP + GMP + 2 H+ + Diphosphate | cytosol | 6.3.5.2 | bin_9_metaspades__11_39 | -
GK2: Guanylate kinase  GMPdATP | DATP + GMP <-> DADP + GDP | cytosol | 2.7.4.8 | bin_9_metaspades__16_16 | -
GMPS2: GMP synthase | ATP + L-Glutamine + H2O + Xanthosine 5'-phosphate -> AMP + L-Glutamate + GMP + 2 H+ + Diphosphate | cytosol | 6.3.5.2 | bin_9_metaspades__11_39 | -